trehalose degradation I (low osmolarity) in Isoalcanivorax pacificus
Subsystem of Alcanivorax-pacificus (paromita98/RECONSTRUCTION-OF-GENOME-SCALE-METABOLIC-MODEL), a genome-scale metabolic model of Isoalcanivorax pacificus. It holds 3 reactions.

- ATP + D-Glucose => H+ + ADP + D-glucose-6-phosphate in the cytosol. ATP:D-glucose 6-phosphotransferase (EC 2.7.1.1, 2.7.1.2), no gene assigned.
- ATP + beta-D-Glucose => H+ + ADP + beta-D-Glucose 6-phosphate in the cytosol. ATP:beta-D-glucose 6-phosphotransferase (EC 2.7.1.1, 2.7.1.2), no gene assigned.
- ATP + ALPHA-D-GLUCOSE => H+ + ADP + 6-O-phosphonato-alpha-D-glucopyranose in the cytosol. ATP:alpha-D-glucose 6-phosphotransferase (EC 2.7.1.1, 2.7.1.2), no gene assigned.